Galactose metabolism in Halomonas salipaludis
Subsystem of 2032625.0 (lanl/friendlyNets), a genome-scale metabolic model of Halomonas salipaludis. It holds 7 reactions and 10 genes.
The model file names no subsystems; reactions are grouped by the subsystem or pathway that their identifiers have in BiGG, VMH, KEGG or MetaCyc, so a group may be only a fragment of its pathway.

1. Galactitol:NAD+ 2-oxidoreductase (rxn02095_c0), EC 1.1.1.16
   Dulcose + NAD <=> D-Tagatose + NADH + H+  (cytosol)
   Genes: WP_095621176.1

2. D-Galactonate hydro-lyase (rxn02173_c0), EC 4.2.1.6
   D-Galactonate => 2-Dehydro-3-deoxy-D-galactonate + H2O  (cytosol)
   Genes: WP_095621711.1

3. ATP:2-dehydro-3-deoxy-galactonokinase (rxn02429_c0), EC 2.7.1.178, 2.7.1.58
   ATP + 2-Dehydro-3-deoxy-D-galactonate => 2-Dehydro-3-deoxy-D-galactonate 6-phosphate + ADP + H+  (cytosol)
   Genes: WP_229359097.1

4. 2-dehydro-3-deoxy-D-galactonate-6-phosphate D-glyceraldehyde-3-phosphate-lyase (pyruvate-forming) (rxn00783_c0), EC 4.1.2.21, 4.1.2.55
   2-Dehydro-3-deoxy-D-galactonate 6-phosphate <=> Pyruvate + Glyceraldehyde3-phosphate  (cytosol)
   Genes: WP_095621713.1

5. UDPglucose 4-epimerase (rxn00214_c0), EC 5.1.3.2
   UDP-glucose <=> UDP-galactose  (cytosol)
   Genes: WP_229359172.1 or WP_095621278.1 or WP_095623460.1 or WP_095618871.1

6. D-Galactose:NAD+ 1-oxidoreductase (rxn00810_c0), EC 1.1.1.48
   Galactose + NAD <=> D-Galactono-1,4-lactone + NADH + H+  (cytosol)
   Genes: WP_095623516.1

7. N-Acetyl-D-galactosamine 6-phosphate amidohydrolase (rxn03504_c0), EC 3.5.1.25
   N-Acetyl-D-galactosamine 6-phosphate + H2O <=> D-Galactosamine 6-phosphate + Acetate  (cytosol)
   Genes: WP_095619757.1

Genes: WP_095621176.1, WP_095621711.1, WP_229359172.1, WP_095621278.1, WP_095623460.1, WP_095618871.1, WP_229359097.1, WP_095623516.1, WP_095619757.1, WP_095621713.1